test_model (matthiaskoenig/cy2fluxviz): genome-scale metabolic model of Escherichia coli str. K-12 substr. MG1655
File ModelD4G.xml in the GitHub repository matthiaskoenig/cy2fluxviz.

The model has 2449 reactions, 1733 metabolites and 1267 genes. Metabolites by compartment: cytoplasm 1014, periplasm 419, extracellular 300.

Subsystems (reactions, genes):
- Exchange: 307, 0
- Transport, Inner Membrane: 306, 232
- Transport, Outer Membrane Porin: 246, 4
- Glycerophospholipid Metabolism: 225, 20
- Alternate Carbon Metabolism: 184, 163
- Cofactor and Prosthetic Group Biosynthesis: 162, 139
- Cell Envelope Biosynthesis: 134, 53
- Nucleotide Salvage Pathway: 131, 67
- Inorganic Ion Transport and Metabolism: 105, 74
- Lipopolysaccharide Biosynthesis / Recycling: 68, 47
- tRNA charging: 63, 2
- Oxidative Phosphorylation: 52, 94
- Arginine and Proline Metabolism: 44, 39
- Membrane Lipid Metabolism: 42, 15
- Transport, Outer Membrane: 39, 25
- Murein Recycling: 38, 28
- Unassigned: 25, 32
- Purine and Pyrimidine Biosynthesis: 24, 22
- Tyrosine, Tryptophan, and Phenylalanine Metabolism: 22, 24
- Glycolysis/Gluconeogenesis: 22, 32
- tRNA Charging: 20, 22
- Threonine and Lysine Metabolism: 18, 19
- Valine, Leucine, and Isoleucine Metabolism: 15, 16
- Murein Biosynthesis: 15, 9
- Methionine Metabolism: 14, 14
- Glycine and Serine Metabolism: 14, 15
- Nitrogen Metabolism: 13, 16
- Citric Acid Cycle: 13, 22
- Cysteine Metabolism: 13, 24
- Alanine and Aspartate Metabolism: 10, 11
- Histidine Metabolism: 10, 9
- Pentose Phosphate Pathway: 10, 13
- Pyruvate Metabolism: 9, 36
- Methylglyoxal Metabolism: 8, 8
- Anaplerotic Reactions: 8, 10
- Folate Metabolism: 6, 8
- Glutamate Metabolism: 4, 7
- Glyoxylate Metabolism: 4, 4
- Glutamate metabolism: 2, 4
- Transport Outer Membrane Porin: 2, 5
- Trasnport: 2, 0

Biomass reaction E. coli biomass objective function (iAF1260) - core - with 59.81 GAM estimate: 59.984 ATP [cytoplasm] + 54.462 H2O [cytoplasm] + 0.02233 phosphatidylethanolamine (dihexadecanoyl, n-C16:0) [cytoplasm] + 0.02632 phosphatidylethanolamine (dihexadec-9enoyl, n-C16:1) [cytoplasm] + 0.001831 Nicotinamide adenine dinucleotide [cytoplasm] + 0.000447 Nicotinamide adenine dinucleotide phosphate [cytoplasm] + 0.011843 Ammonium [cytoplasm] + 0.000576 Coenzyme A [cytoplasm] + 0.2151 GTP [cytoplasm] + 0.000223 Flavin adenine dinucleotide oxidized [cytoplasm] + 0.000223 S-Adenosyl-L-methionine [cytoplasm] + 0.000223 10-Formyltetrahydrofolate [cytoplasm] + 0.000223 5,6,7,8-Tetrahydrofolate [cytoplasm] + 0.000223 Pyridoxal 5'-phosphate [cytoplasm] + 0.04148 phosphatidylethanolamine (dihexadecanoyl, n-C16:0) [periplasm] + 0.007106 Fe2+ [cytoplasm] + 0.000223 Riboflavin [cytoplasm] + 0.004737 Calcium [cytoplasm] + 0.004737 Chloride [cytoplasm] + 0.003158 Co2+ [cytoplasm] + 0.1441 UTP [cytoplasm] + 0.1335 CTP [cytoplasm] + 0.003158 Cu2+ [cytoplasm] + 0.02617 dATP [cytoplasm] + 0.02702 dCTP [cytoplasm] + 0.007106 Fe3+ [cytoplasm] + 0.01945 KDO(2)-lipid IV(A) [extracellular] + 0.000223 Protoheme [cytoplasm] + 0.02617 dTTP [cytoplasm] + 0.000223 5,10-Methylenetetrahydrofolate [cytoplasm] + 0.003948 Sulfate [cytoplasm] + 0.1776 potassium [cytoplasm] + 0.01389 two disacharide linked murein units, pentapeptide crosslinked tetrapeptide (A2pm->D-ala) (middle of chain) [periplasm] + 0.007895 magnesium [cytoplasm] + 0.003158 Mn2+ [cytoplasm] + 0.003158 Molybdate [cytoplasm] + 5.5e-05 Undecaprenyl diphosphate [cytoplasm] + 0.02702 dGTP [cytoplasm] + 0.000223 2-Octaprenyl-6-hydroxyphenol [cytoplasm] + 0.000223 Thiamine diphosphate [cytoplasm] + 0.04889 phosphatidylethanolamine (dihexadec-9enoyl, n-C16:1) [periplasm] + 0.000223 Siroheme [cytoplasm] + 0.003158 Zinc [cytoplasm] + 0.1849 Alanine1 [cytoplasm] + 0.1387 Alanine2 [cytoplasm] + 0.1079 Alanine3 [cytoplasm] + 0.0822 Alanine4 [cytoplasm] + 0.1183 Arginine1 [cytoplasm] + 0.1124 Arginine2 [cytoplasm] + 0.0296 Arginine3 [cytoplasm] + 0.0177 Arginine4 [cytoplasm] + 0.0118 Arginine5 [cytoplasm] + 0.0059 Arginine6 [cytoplasm] + 0.1326 Asparagine1 [cytoplasm] + 0.1085 Asparagine2 [cytoplasm] + 0.1519 Aspartate1 [cytoplasm] + 0.0892 Aspartate2 [cytoplasm] + 0.0504 Cysteine1 [cytoplasm] + 0.0412 Cysteine2 [cytoplasm] + 0.1816 Glutamate1 [cytoplasm] + 0.0816 Glutamate2 [cytoplasm] + 0.1711 Glutamine1 [cytoplasm] + 0.0921 Glutamine2 [cytoplasm] + 0.245 Glycine1 [cytoplasm] + 0.2083 Glycine2 [cytoplasm] + 0.0919 Glycine3 [cytoplasm] + 0.0674 Glycine4 [cytoplasm] + 0.054 Histadine1 [cytoplasm] + 0.0407 Histadine2 [cytoplasm] + 0.1482 Isoleucine1 [cytoplasm] + 0.122 Isoleucine2 [cytoplasm] + 0.0203 Isoleucine3 [cytoplasm] + 0.2253 Leucine1 [cytoplasm] + 0.0586 Leucine2 [cytoplasm] + 0.0586 Leucine3 [cytoplasm] + 0.0451 Leucine4 [cytoplasm] + 0.0451 Leucine5 [cytoplasm] + 0.018 Leucine6 [cytoplasm] + 0.2643 Lysine1 [cytoplasm] + 0.0789 Lysine2 [cytoplasm] + 0.1537 Methionine [cytoplasm] + 0.1003 Phenylala1 [cytoplasm] + 0.0756 Phenylala2 [cytoplasm] + 0.115 Proline1 [cytoplasm] + 0.042 Proline2 [cytoplasm] + 0.0354 Proline3 [cytoplasm] + 0.0265 Proline4 [cytoplasm] + 0.0604 Serine1 [cytoplasm] + 0.0324 Serine2 [cytoplasm] + 0.0324 Serine3 [cytoplasm] + 0.0324 Serine4 [cytoplasm] + 0.0324 Serine5 [cytoplasm] + 0.0259 Serine6 [cytoplasm] + 0.1116 Threonine1 [cytoplasm] + 0.0685 Threonine2 [cytoplasm] + 0.0431 Threonine3 [cytoplasm] + 0.033 Threonine4 [cytoplasm] + 0.0568 Tryptophan1 [cytoplasm] + 0.0786 Tyrosine1 [cytoplasm] + 0.0593 Tyrosine2 [cytoplasm] + 0.1566 Valine1 [cytoplasm] + 0.11 Valine2 [cytoplasm] + 0.0931 Valine3 [cytoplasm] + 0.0635 Valine4 [cytoplasm] => 59.81 ADP [cytoplasm] + 59.81 H+ [cytoplasm] + 59.806 Phosphate [cytoplasm] + 0.7739 Diphosphate [cytoplasm]